One subsystem of Path2Models BMID000000142061, a genome-scale metabolic model of Helicobacter pylori (strain Gambia94/24): 9 reactions and 5 genes.
The model assigns no subsystems; reactions are grouped by the KEGG pathway of their KEGG reaction, so a group may be only a fragment of its pathway. Arrows are two-way because the pipeline did not curate directions.

1. 5,10-methylenetetrahydrofolate,NADPH:dUMP C-methyltransferase, EC 2.1.1.148
   H(+) + (6R)-5,10-methylenetetrahydrofolate + dUMP + NADPH ⇌ dTMP + NADP(+) + (6S)-5,6,7,8-tetrahydrofolate  (intracellular)
   Genes: HPGAM_08080
   KEGG R06613

2. 5,10-methylenetetrahydrofolate:NADP+ oxidoreductase, EC 1.5.1.5
   (6R)-5,10-methylenetetrahydrofolate + NADP(+) ⇌ (6R)-5,10-methenyltetrahydrofolate + NADPH  (intracellular)
   Genes: HPGAM_02970
   KEGG R01220

3. 5,10-Methenyltetrahydrofolate 5-hydrolase (decyclizing), EC 3.5.4.9, 6.3.4.3
   H2O + (6R)-5,10-methenyltetrahydrofolate ⇌ H(+) + 10-formyltetrahydrofolate(2-)  (intracellular)
   Genes: HPGAM_02970
   KEGG R01655

4. 10-Formyltetrahydrofolate amidohydrolase, EC 3.5.1.10
   H2O + 10-formyltetrahydrofolate(2-) ⇌ H(+) + formate + (6S)-5,6,7,8-tetrahydrofolate  (intracellular)
   Genes: HPGAM_07545
   KEGG R00944

5. 5,10-Methylenetetrahydrofolate:glycine hydroxymethyltransferase, EC 2.1.2.1
   (6R)-5,10-methylenetetrahydrofolate + H2O + glycine ⇌ L-serine + (6S)-5,6,7,8-tetrahydrofolate  (intracellular)
   Genes: HPGAM_00945
   KEGG R00945

6. 10-Formyltetrahydrofolate:L-methionyl-tRNA N-formyltransferase, EC 2.1.2.9
   (6S)-5,6,7,8-tetrahydrofolate + N-formylmethionyl-tRNA(fMet) ⇌ 10-formyltetrahydrofolate(2-) + Met-tRNA(Met)  (intracellular)
   Genes: HPGAM_05880
   KEGG R03940

7. 5,10-Methylenetetrahydrofolate:D-alanine 2-hydroxymethyltransferase, EC 2.1.2.7
   D-alanine zwitterion + (6R)-5,10-methylenetetrahydrofolate + H2O ⇌ 2-methylserine zwitterion + (6S)-5,6,7,8-tetrahydrofolate  (intracellular)
   Genes: HPGAM_00945
   KEGG R01225

8. S-aminomethyldihydrolipoylprotein:(6S)-tetrahydrofolate aminomethyltransferase (ammonia-forming), EC 2.1.2.10
   NH4(+) + dihydrolipoylprotein + (6R)-5,10-methylenetetrahydrofolate ⇌ (6S)-5,6,7,8-tetrahydrofolate + S(8)-aminomethyldihydrolipoylprotein  (intracellular)
   Genes: HPGAM_00945
   KEGG R04125

9. 5,10-methylenetetrahydrofolate:NAD+ oxidoreductase, EC 1.5.1.15, 1.5.1.5
   (6R)-5,10-methylenetetrahydrofolate + NAD(+) ⇌ NADH(2-) + (6R)-5,10-methenyltetrahydrofolate  (intracellular)
   Genes: HPGAM_02970
   KEGG R01218

Subsystem: One carbon pool by folate